bin44.fa_assembly.RAST.mdl (vicru93/Community-scale-metabolic-modelling-in-AD): Transport, Mitochondrial
Organism: an organism or community that the file does not name
4 reactions.
The model file names no subsystems; reactions are grouped by the subsystem or pathway that their identifiers have in BiGG, VMH, KEGG or MetaCyc, so a group may be only a fragment of its pathway.

1. pyruvate reversible transport via proton symport
   Pyruvate [extracellular space] + H+ [extracellular space] <=> Pyruvate [cytosol] + H+ [cytosol]

2. O2 transport via diffusion
   O2 [extracellular space] => O2 [cytosol]

3. acetaldehyde transport via diffusion (extracellular to periplasm)
   Acetaldehyde [cytosol] <=> Acetaldehyde [extracellular space]

4. L-tryptophan transport in via proton symport, EC 2.A.3.1.-
   L-Tryptophan [extracellular space] + H+ [extracellular space] => L-Tryptophan [cytosol] + H+ [cytosol]